Fructose and Mannose Metabolism in an organism or community that the file does not name
Subsystem of H_sapiens_RECON1 (ankueken/SCC), a genome-scale metabolic model of an organism or community that the file does not name. It holds 32 reactions and 31 genes.

1. D Fructose 1 phosphate D glyceraldehyde 3 phosphate lyase_k1 (FBA2_k1), EC 4.1.2.13
   D-Fructose 1-phosphate [cytosol] + Enzyme_GPR_239 → Enzyme_GPR_239_complex
   Genes: 226_AT2 or 226_AT1 or 226_AT3 or 229_AT1 or 230_AT1

2. D Fructose 1 phosphate D glyceraldehyde 3 phosphate lyase_k1 (FBA2_k1_rev), EC 4.1.2.13
   Enzyme_GPR_239_complex → D-Fructose 1-phosphate [cytosol] + Enzyme_GPR_239
   Genes: 226_AT2 or 226_AT1 or 226_AT3 or 229_AT1 or 230_AT1

3. D Fructose 1 phosphate D glyceraldehyde 3 phosphate lyase_k2 (FBA2_k2_rev), EC 4.1.2.13
   Dihydroxyacetone phosphate [cytosol] + D-Glyceraldehyde [cytosol] + Enzyme_GPR_239 → Enzyme_GPR_239_complex
   Genes: 226_AT2 or 226_AT1 or 226_AT3 or 229_AT1 or 230_AT1

4. D Fructose 1 phosphate D glyceraldehyde 3 phosphate lyase_k2 (FBA2_k2), EC 4.1.2.13
   Enzyme_GPR_239_complex → Dihydroxyacetone phosphate [cytosol] + D-Glyceraldehyde [cytosol] + Enzyme_GPR_239
   Genes: 226_AT2 or 226_AT1 or 226_AT3 or 229_AT1 or 230_AT1

5. Triokinase (TRIOK_k1), EC 2.7.1.28
   ATP [cytosol] + D-Glyceraldehyde [cytosol] + Enzyme_GPR_1730 → Enzyme_GPR_1730_complex
   Genes: Empty_grRule_927

6. TRIOK_k1 (TRIOK_k1_rev), EC 2.7.1.28
   Enzyme_GPR_1730_complex → ATP [cytosol] + D-Glyceraldehyde [cytosol] + Enzyme_GPR_1730
   Genes: Empty_grRule_927

7. Triokinase (TRIOK_k2), EC 2.7.1.28
   Enzyme_GPR_1730_complex → H+ [cytosol] + ADP [cytosol] + Glyceraldehyde 3-phosphate [cytosol] + Enzyme_GPR_1730
   Genes: Empty_grRule_927

8. Fructose 2 6 bisphosphate 2 phosphatase_k1 (FBP26_k1), EC 3.1.3.46
   H2O [cytosol] + D Fructose 2 6 bisphosphate C6H10O12P2 [cytosol] + Enzyme_GPR_221 → Enzyme_GPR_221_complex
   Genes: 2203_AT1 or 5210_AT1 or 5207_AT1 or 5209_AT1 or 5208_AT1 or 8789_AT1

9. Fructose 2 6 bisphosphate 2 phosphatase_k1 (FBP26_k1_rev), EC 3.1.3.46
   Enzyme_GPR_221_complex → H2O [cytosol] + D Fructose 2 6 bisphosphate C6H10O12P2 [cytosol] + Enzyme_GPR_221
   Genes: 2203_AT1 or 5210_AT1 or 5207_AT1 or 5209_AT1 or 5208_AT1 or 8789_AT1

10. Fructose 2 6 bisphosphate 2 phosphatase_k2 (FBP26_k2), EC 3.1.3.46
   Enzyme_GPR_221_complex → Phosphate [cytosol] + D-Fructose 6-phosphate [cytosol] + Enzyme_GPR_221
   Genes: 2203_AT1 or 5210_AT1 or 5207_AT1 or 5209_AT1 or 5208_AT1 or 8789_AT1

11. Mannose-6-phosphate isomerase_k2 (MAN6PI_k2_rev), EC 5.3.1.8
   D-Fructose 6-phosphate [cytosol] + Enzyme_GPR_437 → Enzyme_GPR_437_complex
   Genes: 4351_AT1

12. Mannose-6-phosphate isomerase_k1 (MAN6PI_k1_rev), EC 5.3.1.8
   Enzyme_GPR_437_complex → D-Mannose 6-phosphate [cytosol] + Enzyme_GPR_437
   Genes: 4351_AT1

13. Mannose-6-phosphate isomerase_k1 (MAN6PI_k1), EC 5.3.1.8
   D-Mannose 6-phosphate [cytosol] + Enzyme_GPR_437 → Enzyme_GPR_437_complex
   Genes: 4351_AT1

14. Mannose-6-phosphate isomerase_k2 (MAN6PI_k2), EC 5.3.1.8
   Enzyme_GPR_437_complex → D-Fructose 6-phosphate [cytosol] + Enzyme_GPR_437
   Genes: 4351_AT1

15. 6 phosphofructo 2 kinase_k1 (PFK26_k1), EC 2.7.1.105
   ATP [cytosol] + D-Fructose 6-phosphate [cytosol] + Enzyme_GPR_503 → Enzyme_GPR_503_complex
   Genes: 5210_AT1 or 5207_AT1 or 5209_AT1 or 5208_AT1

16. 6 phosphofructo 2 kinase_k1 (PFK26_k1_rev), EC 2.7.1.105
   Enzyme_GPR_503_complex → ATP [cytosol] + D-Fructose 6-phosphate [cytosol] + Enzyme_GPR_503
   Genes: 5210_AT1 or 5207_AT1 or 5209_AT1 or 5208_AT1

17. 6 phosphofructo 2 kinase_k2 (PFK26_k2), EC 2.7.1.105
   Enzyme_GPR_503_complex → H+ [cytosol] + ADP [cytosol] + D Fructose 2 6 bisphosphate C6H10O12P2 [cytosol] + Enzyme_GPR_503
   Genes: 5210_AT1 or 5207_AT1 or 5209_AT1 or 5208_AT1

18. Hexokinase (D-mannose:ATP)_k1 (HEX4_k1), EC 2.7.1.1, 2.7.1.7
   ATP [cytosol] + D-Mannose [cytosol] + Enzyme_GPR_356 → Enzyme_GPR_356_complex
   Genes: 3098_AT2 or 2645_AT2 or 3098_AT3 or 2645_AT3 or 3098_AT4 or 3099_AT1 or 3098_AT5 or 3098_AT1 or 3101_AT1 or 80201_AT1 or 2645_AT1

19. Hexokinase (D-mannose:ATP)_k1 (HEX4_k1_rev), EC 2.7.1.1, 2.7.1.7
   Enzyme_GPR_356_complex → ATP [cytosol] + D-Mannose [cytosol] + Enzyme_GPR_356
   Genes: 3098_AT2 or 2645_AT2 or 3098_AT3 or 2645_AT3 or 3098_AT4 or 3099_AT1 or 3098_AT5 or 3098_AT1 or 3101_AT1 or 80201_AT1 or 2645_AT1

20. Hexokinase (D-mannose:ATP)_k2 (HEX4_k2), EC 2.7.1.1, 2.7.1.7
   Enzyme_GPR_356_complex → H+ [cytosol] + ADP [cytosol] + D-Mannose 6-phosphate [cytosol] + Enzyme_GPR_356
   Genes: 3098_AT2 or 2645_AT2 or 3098_AT3 or 2645_AT3 or 3098_AT4 or 3099_AT1 or 3098_AT5 or 3098_AT1 or 3101_AT1 or 80201_AT1 or 2645_AT1

21. Hexokinase (D-fructose:ATP)_k1 (HEX7_k1), EC 2.7.1.1, 2.7.1.4
   ATP [cytosol] + D-Fructose [cytosol] + Enzyme_GPR_296 → Enzyme_GPR_296_complex
   Genes: 2645_AT2 or 2645_AT3 or 3098_AT3 or 3098_AT1 or 3101_AT1 or 3098_AT2 or 3099_AT1 or 2645_AT1 or 3098_AT4 or 80201_AT1 or 3098_AT5

22. Hexokinase (D-fructose:ATP)_k1 (HEX7_k1_rev), EC 2.7.1.1, 2.7.1.4
   Enzyme_GPR_296_complex → ATP [cytosol] + D-Fructose [cytosol] + Enzyme_GPR_296
   Genes: 2645_AT2 or 2645_AT3 or 3098_AT3 or 3098_AT1 or 3101_AT1 or 3098_AT2 or 3099_AT1 or 2645_AT1 or 3098_AT4 or 80201_AT1 or 3098_AT5

23. Ketohexokinase (KHK_k1), EC 2.7.1.3
   ATP [cytosol] + D-Fructose [cytosol] + Enzyme_GPR_406 → Enzyme_GPR_406_complex
   Genes: 3795_AT1 or 3795_AT2

24. KHK_k1 (KHK_k1_rev), EC 2.7.1.3
   Enzyme_GPR_406_complex → ATP [cytosol] + D-Fructose [cytosol] + Enzyme_GPR_406
   Genes: 3795_AT1 or 3795_AT2

25. Ketohexokinase (KHK_k2), EC 2.7.1.3
   Enzyme_GPR_406_complex → H+ [cytosol] + ADP [cytosol] + D-Fructose 1-phosphate [cytosol] + Enzyme_GPR_406
   Genes: 3795_AT1 or 3795_AT2

26. Hexokinase (D-fructose:ATP)_k2 (HEX7_k2), EC 2.7.1.1, 2.7.1.4
   Enzyme_GPR_296_complex → H+ [cytosol] + ADP [cytosol] + D-Fructose 6-phosphate [cytosol] + Enzyme_GPR_296
   Genes: 2645_AT2 or 2645_AT3 or 3098_AT3 or 3098_AT1 or 3101_AT1 or 3098_AT2 or 3099_AT1 or 2645_AT1 or 3098_AT4 or 80201_AT1 or 3098_AT5

27. D sorbitol dehydrogenase  D fructose producing_k1 (SBTD_D2_k1), EC 1.1.1.14, 1.1.1.15
   Nicotinamide adenine dinucleotide [cytosol] + D-Sorbitol [cytosol] + Enzyme_GPR_667 → Enzyme_GPR_667_complex
   Genes: 6652_AT1

28. D sorbitol dehydrogenase  D fructose producing_k1 (SBTD_D2_k1_rev), EC 1.1.1.14, 1.1.1.15
   Enzyme_GPR_667_complex → Nicotinamide adenine dinucleotide [cytosol] + D-Sorbitol [cytosol] + Enzyme_GPR_667
   Genes: 6652_AT1

29. D sorbitol dehydrogenase  D fructose producing_k2 (SBTD_D2_k2), EC 1.1.1.14, 1.1.1.15
   Enzyme_GPR_667_complex → H+ [cytosol] + Nicotinamide adenine dinucleotide - reduced [cytosol] + D-Fructose [cytosol] + Enzyme_GPR_667
   Genes: 6652_AT1

30. D sorbitol reductase_k1 (SBTR_k1), EC 1.1.1.19, 1.1.1.2, 1.1.1.21
   H+ [cytosol] + Nicotinamide adenine dinucleotide phosphate - reduced [cytosol] + D-Glucose [cytosol] + Enzyme_GPR_755 → Enzyme_GPR_755_complex
   Genes: 8574_AT1 or 10327_AT1 or 231_AT1 or 10327_AT2

31. D sorbitol reductase_k1 (SBTR_k1_rev), EC 1.1.1.19, 1.1.1.2, 1.1.1.21
   Enzyme_GPR_755_complex → H+ [cytosol] + Nicotinamide adenine dinucleotide phosphate - reduced [cytosol] + D-Glucose [cytosol] + Enzyme_GPR_755
   Genes: 8574_AT1 or 10327_AT1 or 231_AT1 or 10327_AT2

32. D sorbitol reductase_k2 (SBTR_k2), EC 1.1.1.19, 1.1.1.2, 1.1.1.21
   Enzyme_GPR_755_complex → Nicotinamide adenine dinucleotide phosphate [cytosol] + D-Sorbitol [cytosol] + Enzyme_GPR_755
   Genes: 8574_AT1 or 10327_AT1 or 231_AT1 or 10327_AT2

Genes: 226_AT2, 226_AT1, 226_AT3, 229_AT1, 230_AT1, 2203_AT1, 5210_AT1, 5207_AT1, 5209_AT1, 5208_AT1, 8789_AT1, 3098_AT2, 2645_AT2, 3098_AT3, 2645_AT3, 3098_AT4, 3099_AT1, 3098_AT5, 3098_AT1, 3101_AT1, 80201_AT1, 2645_AT1, 3795_AT1, 3795_AT2, 4351_AT1, 6652_AT1, 8574_AT1, 10327_AT1, 231_AT1, 10327_AT2, Empty_grRule_927